Organism: Homo sapiens
Category: Metabolic

Description:
A triglyceride (TG, triacylglycerol, TAG, or triacylglyceride) is an ester derived from glycerol and three fatty acids. Triglycerides are the main constituents of body fat in humans and other animals, as well as vegetable fat. They are also present in the blood to enable the bidirectional transference of adipose fat and blood glucose from the liver, and are a major component of human skin oils. (Wikipedia) De novo biosynthesis of triglycerides is also known as the phosphatidic acid pathway, and it is mainly associated with the liver and adipose tissue. All membrane-localized enzymes are coloured dark green in the image. First, dihydroxyacetone phosphate (or glycerone phosphate) from glycolysis is used by the cytosolic enzyme glycerol-3-phosphate dehydrogenase [NAD(+)] to synthesize sn-glycerol 3-phosphate. Second, the mitochondrial outer membrane enzyme glycerol-3-phosphate acyltransferase esterifies an acyl-group to the sn-1 position of sn-glycerol 3-phosphate to form 1-acyl-sn-glycerol 3-phosphate (lysophosphatidic acid or LPA). The next three steps are localized to the endoplasmic reticulum membrane. The enzyme 1-acyl-sn-glycerol-3-phosphate acyltransferase converts LPA into phosphatidic acid (1,2-diacyl-sn-glycerol 3-phosphate) by esterifying an acyl-group to the sn-2 position of the glycerol backbone. Next, magnesium-dependent phosphatidate phosphatase catalyzes the conversion of phosphatidic acid into diacylglycerol. Last, the enzyme diacylglycerol O-acyltransferase synthesizes triacylglycerol from diacylglycerol and a fatty acyl-CoA.

Proteins:
Glycerol-3-phosphate acyltransferase 1, mitochondrial (GPAM, Q9HCL2); Glycerol-3-phosphate dehydrogenase [NAD(+)], cytoplasmic (GPD1, P21695); 1-acyl-sn-glycerol-3-phosphate acyltransferase alpha (AGPAT1, Q99943); Diacylglycerol O-acyltransferase 1 (DGAT1, O75907); Phosphatidate phosphatase LPIN1 (LPIN1, Q14693)

Metabolites:
Anteisopentacosanoyl-CoA; Coenzyme A; DG(8:0/a-25:0/0:0); Dihydroxyacetone phosphate; Glycerol 3-phosphate; Hydrogen Ion; LPA(8:0/0:0); NAD; NADH; Nonadecanoyl-CoA; Octanoyl-CoA; PA(8:0/a-25:0); Phosphate; TG(8:0/a-25:0/19:0); Water

Reactions and transport:
1. NADH + Dihydroxyacetone phosphate + Hydrogen Ion => NAD + Glycerol 3-phosphate; catalyst: Glycerol-3-phosphate dehydrogenase [NAD(+)], cytoplasmic (GPD1)
2. Octanoyl-CoA + Glycerol 3-phosphate => Coenzyme A + LPA(8:0/0:0); catalyst: Glycerol-3-phosphate acyltransferase 1, mitochondrial (GPAM)
3. LPA(8:0/0:0) + Anteisopentacosanoyl-CoA => Coenzyme A + PA(8:0/a-25:0); catalyst: 1-acyl-sn-glycerol-3-phosphate acyltransferase alpha (AGPAT1)
4. PA(8:0/a-25:0) + Water => DG(8:0/a-25:0/0:0) + Phosphate; catalyst: Phosphatidate phosphatase LPIN1 (LPIN1)
5. Nonadecanoyl-CoA + DG(8:0/a-25:0/0:0) => Coenzyme A + TG(8:0/a-25:0/19:0); catalyst: Diacylglycerol O-acyltransferase 1 (DGAT1)

Linked pathways:
Glycolysis via Dihydroxyacetone phosphate

References:
PMID 18238778, PMID 21873652, PMID 16214399, PMID 8944226, PMID 24549054, PMID 7772607, PMID 14702039, PMID 17974005

Pathway: De Novo Triacylglycerol Biosynthesis TG(8:0/a-25:0/19:0) (SMP0037496, PW038399)